One subsystem of ecoli (jotech/gapseq), a genome-scale metabolic model of an organism or community that the file does not name: 6 reactions and 5 genes.

1. beta-D-Glucose:oxygen 1-oxidoreductase, EC 1.1.3.4
   O2 + beta-D-Glucose => H2O2 + Gluconolactone  (cytosol)
   KEGG R01522; MetaNetX MNXR107040

2. 2-Dehydro-3-deoxy-D-gluconate:NAD+ 5-oxidoreductase, EC 1.1.1.125
   NAD + 2-keto-3-deoxygluconate <=> H+ + NADH + 2,5-Diketo-3-deoxy-D-gluconate  (cytosol)
   Genes: NP_417254.4 or NP_417319.1 or NP_418687.1
   MetaNetX MNXR107048

3. D-Fructose 1,6-bisphosphate phosphohydrolase, EC 3.1.3.68
   H2O + D-fructose-1,6-bisphosphate => Phosphate + D-fructose-1-phosphate  (cytosol)
   Genes: NP_414917.2 or NP_416241.1

4. rxn12188, EC 3.1.3.68
   H2O + D-fructose-1-phosphate => Phosphate + D-Fructose  (cytosol)
   Genes: NP_414917.2 or NP_416241.1
   KEGG R08548; MetaNetX MNXR112088

5. 2-Deoxy-D-glucose 6-phosphate phosphohydrolase, EC 3.1.3.68
   H2O + 2-Deoxy-D-glucose 6-phosphate => Phosphate + H+ + 2-Deoxy-D-glucose  (cytosol)
   Genes: NP_414917.2 or NP_416241.1
   KEGG R02587; MetaNetX MNXR94794

6. 2-deoxy-D-gluconate 3-dehydrogenase, EC 1.1.1.125
   NAD + 2-Deoxy-D-gluconate <=> H+ + NADH + 3-Dehydro-2-deoxy-D-gluconate  (cytosol)
   Genes: NP_417254.4 or NP_417319.1 or NP_418687.1
   KEGG R04049; MetaNetX MNXR97263

Genes: NP_417254.4, NP_417319.1, NP_418687.1, NP_414917.2, NP_416241.1

Subsystem: 2-deoxy-D-glucose 6-phosphate degradation